Lactobacillus aviarius strain UMNLAv12 (Tjmoutinho/Lactobacillus): Folate biosynthesis
Organism: Ligilactobacillus aviarius
8 reactions and 3 genes.
The model file names no subsystems; reactions are grouped by the subsystem or pathway that their identifiers have in BiGG, VMH, KEGG or MetaCyc, so a group may be only a fragment of its pathway.

reaction | equation | compartment | EC | gene rule | PMID
5,6,7,8-tetrahydrobiopterin:NAD+ oxidoreductase | NADH + H+ + Dihydrobiopterin <-> NAD + Tetrahydrobiopterin | cytosol | 1.5.1.34, 1.6.99.7 | 1606__SBML_DOT<SBML_DOT__peg_._852 | -
5,6,7,8-tetrahydrobiopterin:NADP+ oxidoreductase | NADPH + H+ + Dihydrobiopterin <-> NADP + Tetrahydrobiopterin | cytosol | 1.5.1.34 | 1606__SBML_DOT<SBML_DOT__peg_._852 | -
GTP 8,9-hydrolase | H2O + GTP -> Formamidopyrimidine nucleoside triphosphate | cytosol | 3.5.4.16 | 1606__SBML_DOT<SBML_DOT__peg_._567 | -
formamidopyrimidine nucleoside triphosphate amidohydrolase | H2O + Formamidopyrimidine nucleoside triphosphate <-> Formate + H+ + 2,5-Diaminopyrimidine nucleoside triphosphate | cytosol | 3.5.4.16 | 1606__SBML_DOT<SBML_DOT__peg_._567 | -
2,5-Diaminopyrimidine nucleoside triphosphate mutase | 2,5-Diaminopyrimidine nucleoside triphosphate <-> 2,5-Diamino-6-(5'-triphosphoryl-3',4'-trihydroxy-2'-oxopentyl)- amino-4-oxopyrimidine | cytosol | 3.5.4.16 | 1606__SBML_DOT<SBML_DOT__peg_._567 | -
2-Amino-4-hydroxy-6-(erythro-1,2,3-trihydroxypropyl) dihydropteridine triphosphate hydrolase | 2,5-Diamino-6-(5'-triphosphoryl-3',4'-trihydroxy-2'-oxopentyl)- amino-4-oxopyrimidine -> H2O + 7,8-Dihydroneopterin 3'-triphosphate | cytosol | 3.5.4.16 | 1606__SBML_DOT<SBML_DOT__peg_._567 | -
7,8-dihydropteroate:L-glutamate ligase (ADP-forming) | ATP + L-Glutamate + Dihydropteroate -> ADP + Phosphate + H+ + Dihydrofolate | cytosol | 6.3.2.12, 6.3.2.17 | 1606__SBML_DOT<SBML_DOT__peg_._16 and 1606__SBML_DOT<SBML_DOT__peg_._16 | -
Tetrahydrofolate:L-glutamate gamma-ligase (ADP-forming) | ATP + L-Glutamate + Tetrahydrofolate -> ADP + Phosphate + H+ + THF-L-glutamate | cytosol | 6.3.2.17 | 1606__SBML_DOT<SBML_DOT__peg_._16 and 1606__SBML_DOT<SBML_DOT__peg_._16 | -